Valine, leucine and isoleucine degradation in an organism or community that the file does not name
Subsystem of Model Exported from COBRA Toolbox (emilpaulitz/PCM), a genome-scale metabolic model of an organism or community that the file does not name. It holds 3 reactions and 1 gene.

1. L-Leucine:2-oxoglutarate aminotransferase, EC 2.6.1.42
   alpha-Ketoglutarate, 2-Oxoglutarate + L-Leucine <=> Glutamate + 4-Methyl-2-oxopentanoate  (chloroplast)
   Genes: ATShahdara_3G45570
   Rhea 18321, 18322; KEGG R01090; MetaNetX MNXR192685

2. L-Valine:2-oxoglutarate aminotransferase, EC 2.6.1.42
   alpha-Ketoglutarate, 2-Oxoglutarate + L-Valine <=> Glutamate + 3-Methyl-2-oxobutanoate  (chloroplast)
   Genes: ATShahdara_3G45570
   Rhea 24813, 24814; KEGG R01214; MetaNetX MNXR96230

3. L-Isoleucine:2-oxoglutarate aminotransferase, EC 2.6.1.42
   alpha-Ketoglutarate, 2-Oxoglutarate + H+, proton + L-Isoleucine <=> Glutamate + (S)-3-Methyl-2-oxopentanoic acid  (chloroplast)
   Genes: ATShahdara_3G45570
   Rhea 24801, 24802; KEGG R02199; MetaNetX MNXR198610